One subsystem of akk_GCF_026072915.1 (Zhangjyfree/fast-mic-manuscript), a genome-scale metabolic model of an organism or community that the file does not name: 16 reactions and 4 genes.

1. L-Aspartate:2-oxoglutarate aminotransferase, EC 2.6.1.1, 2.6.1.57, 2.6.1.27
   2-Oxoglutarate + L-Aspartate ⇌ Oxaloacetate + L-Glutamate  (cytosol)
   Genes: NZ_AP025943_1_152 or NZ_AP025943_1_2164 or NZ_AP025943_1_2500

2. L-Tryptophan:2-oxoglutarate aminotransferase, EC 2.6.1.1, 2.6.1.57, 2.6.1.27
   2-Oxoglutarate + L-Tryptophan ⇌ L-Glutamate + Indolepyruvate  (cytosol)
   Genes: NZ_AP025943_1_152 or NZ_AP025943_1_2164 or NZ_AP025943_1_2500

3. L-Phenylalanine:2-oxoglutarate aminotransferase, EC 2.6.1.1, 2.6.1.57, 2.6.1.27
   2-Oxoglutarate + L-Phenylalanine ⇌ L-Glutamate + Phenylpyruvate  (cytosol)
   Genes: NZ_AP025943_1_152 or NZ_AP025943_1_2164 or NZ_AP025943_1_2500

4. L-Tyrosine:2-oxoglutarate aminotransferase, EC 2.6.1.1, 2.6.1.57, 2.6.1.27
   2-Oxoglutarate + L-Tyrosine ⇌ L-Glutamate + p-hydroxyphenylpyruvate  (cytosol)
   Genes: NZ_AP025943_1_152 or NZ_AP025943_1_2164 or NZ_AP025943_1_2500

5. L-Cysteine:2-oxoglutarate aminotransferase, EC 2.6.1.1, 2.6.1.57, 2.6.1.27
   2-Oxoglutarate + L-Cysteine ⇌ L-Glutamate + Mercaptopyruvate  (cytosol)
   Genes: NZ_AP025943_1_152 or NZ_AP025943_1_2164 or NZ_AP025943_1_2500

6. L-Cysteate:2-oxoglutarate aminotransferase, EC 2.6.1.1, 2.6.1.57, 2.6.1.27
   2-Oxoglutarate + L-Cysteate ⇌ L-Glutamate + 3-Sulfopyruvate  (cytosol)
   Genes: NZ_AP025943_1_152 or NZ_AP025943_1_2164 or NZ_AP025943_1_2500

7. 3-Sulfino-L-alanine:2-oxoglutarate aminotransferase, EC 2.6.1.1, 2.6.1.57, 2.6.1.27
   2-Oxoglutarate + 3-Sulfinoalanine ⇌ L-Glutamate + 3-Sulfinopyruvate  (cytosol)
   Genes: NZ_AP025943_1_152 or NZ_AP025943_1_2164 or NZ_AP025943_1_2500

8. 5-Hydroxy-L-tryptophan:2-oxoglutarate aminotransferase, EC 2.6.1.1, 2.6.1.57, 2.6.1.27
   2-Oxoglutarate + 5-Hydroxy-L-tryptophan ⇌ L-Glutamate + 5-Hydroxyindolepyruvate  (cytosol)
   Genes: NZ_AP025943_1_152 or NZ_AP025943_1_2164 or NZ_AP025943_1_2500

9. L-erythro-4-Hydroxyglutamate:2-oxoglutarate aminotransferase, EC 2.6.1.1, 2.6.1.57, 2.6.1.27
   2-Oxoglutarate + (2S,4R)-2-amino-4-hydroxypentanedioate ⇌ L-Glutamate + (2R)-2-hydroxy-4-oxopentanedioate  (cytosol)
   Genes: NZ_AP025943_1_152 or NZ_AP025943_1_2164 or NZ_AP025943_1_2500

10. 4-hydroxyphenyllactate:NAD+ oxidoreductase, EC 1.1.1.110
   NAD + HPL ⇌ H+ + NADH + p-hydroxyphenylpyruvate  (cytosol)
   Genes: NZ_AP025943_1_1049

11. (R)-3-(4-hydroxyphenyl)lactate:NAD+ 2-oxidoreductase, EC 1.1.1.110
   NAD + (R)-3-(4-Hydroxyphenyl)lactate ⇌ H+ + NADH + p-hydroxyphenylpyruvate  (cytosol)
   Genes: NZ_AP025943_1_1049

12. 4-Hydroxyphenyllactate:NADP+ oxidoreductase, EC 1.1.1.110
   NADP + HPL ⇌ H+ + NADPH + p-hydroxyphenylpyruvate  (cytosol)
   Genes: NZ_AP025943_1_1049

13. (R)-3-(4-hydroxyphenyl)lactate:NADP+ 2-oxidoreductase, EC 1.1.1.110
   NADP + (R)-3-(4-Hydroxyphenyl)lactate ⇌ H+ + NADPH + p-hydroxyphenylpyruvate  (cytosol)
   Genes: NZ_AP025943_1_1049

14. Phenyllactate:NAD+ oxidoreductase, EC 1.1.1.110
   NAD + PLCT ⇌ H+ + NADH + Phenylpyruvate  (cytosol)
   Genes: NZ_AP025943_1_1049

15. Phenyllactate:NADP+ oxidoreductase, EC 1.1.1.110
   NADP + PLCT ⇌ H+ + NADPH + Phenylpyruvate  (cytosol)
   Genes: NZ_AP025943_1_1049

16. Indolelactate:NAD+ oxidoreductase, EC 1.1.1.110
   NAD + Indolelactate ⇌ H+ + NADH + Indolepyruvate  (cytosol)
   Genes: NZ_AP025943_1_1049

Subsystem: PWY-8017-2